AGORA2 Pseudomonas putida LS46: Thiamine metabolism
Organism: Pseudomonas putida LS46
13 reactions and 14 genes.
Reactions are grouped by the subsystem they have in other AGORA2 strains.

reaction | equation | compartment | EC | gene rule | PMID
4-amino-5-hydroxymethyl-2-methylpyrimidine synthetase | 5-amino-1-(5-phospho-D-ribosyl)imidazole + Water -> 4-Amino-5-hydroxymethyl-2-methylpyrimidine + glycolaldehyde + 0.5 O2 + hydrogenphosphate | cytoplasm | - | PPUTLS46_RS06035 | -
hydroxymethylpyrimidine kinase (ATP) | 4-Amino-5-hydroxymethyl-2-methylpyrimidine + ATP -> 4-Amino-2-methyl-5-phosphomethylpyrimidine + ADP + proton | cytoplasm | 2.7.1.49 | PPUTLS46_RS06755 | -
phosphomethylpyrimidine kinase | 4-Amino-2-methyl-5-phosphomethylpyrimidine + ATP -> 2-Methyl-4-amino-5-hydroxymethylpyrimidine diphosphate + ADP | cytoplasm | 2.7.4.7 | 1193146.3.3645_18.peg | -
thiamine-phosphate diphosphorylase | 2-Methyl-4-amino-5-hydroxymethylpyrimidine diphosphate + 4-Methyl-5-(2-phosphoethyl)-thiazole + proton -> Diphosphate + Thiamin monophosphate | cytoplasm | 2.5.1.3 | PPUTLS46_RS06750 | -
thiamine-phosphate kinase | ATP + Thiamin monophosphate -> ADP + Thiamine diphosphate | cytoplasm | 2.7.4.16 | PPUTLS46_RS23500 | -
Thiamine-phosphate diphosphorylase | 2-Methyl-4-amino-5-hydroxymethylpyrimidine diphosphate + 4-Methyl-5-[2-(phosphonooxy)ethyl]-1,3-thiazole-2-carboxylate + 2 proton <-> Carbon dioxide + Diphosphate + Thiamin monophosphate | cytoplasm | - | 1193146.3.3644_5.peg | -
4-amino-2-methyl-5-phosphomethylpyrimidine synthetase | 5-amino-1-(5-phospho-D-ribosyl)imidazole + Water + Nicotinamide adenine dinucleotide -> 4-Amino-2-methyl-5-phosphomethylpyrimidine + 2 Formate + 3 proton + Nicotinamide adenine dinucleotide - reduced | cytoplasm | - | - | -
4-amino-2-methyl-5-phosphomethylpyrimidine synthetase | 5-amino-1-(5-phospho-D-ribosyl)imidazole + S-Adenosyl-L-methionine -> 4-Amino-2-methyl-5-phosphomethylpyrimidine + carbon monoxide + 5-Deoxyadenosine + Formate + 2 proton + L-methionine | cytoplasm | - | 1193146.3.3495_16.peg | -
Glycine oxidase | Glycine + O2 -> Hydrogen peroxide + Iminoglycine | cytoplasm | 1.4.3.19 | 1193146.3.4537.peg | -
Thiazole synthase | 1-deoxy-D-xylulose 5-phosphate + Iminoglycine + Thiocarboxy-[ThiS protein] <-> 2-[(2R,5Z)-2-Carboxy-4-methylthiazol-5(2H)-ylidene]ethyl phosphate + 2 Water + proton + [ThiS protein] | cytoplasm | - | 1193146.3.3306.peg | -
Glycine oxidase | Glycine + Water + O2 -> glyoxylate + Hydrogen peroxide + Ammonium | cytoplasm | 1.4.3.19, 1.4.3.3 | PPUTLS46_RS01790 | -
tRNA uracil 4-sulfurtransferase | Adenylyl-[ThiS protein] + S-sulfanylcysteine-[IscS protein] + Nicotinamide adenine dinucleotide phosphate - reduced <-> AMP + HS-[IscS protein] + Nicotinamide adenine dinucleotide phosphate + Thiocarboxy-[ThiS protein] | cytoplasm | - | 1193146.3.3367_15.peg | -
thiazole phosphate synthesis | ATP + L-cysteine + 1-deoxy-D-xylulose 5-phosphate + L-tyrosine -> 4-Hydroxy-benzyl alcohol + 4-Methyl-5-(2-phosphoethyl)-thiazole + L-alanine + AMP + Carbon dioxide + Water + proton + Diphosphate | cytoplasm | - | unknown gene and PPUTLS46_RS05130 and unknown gene and PPUTLS46_RS10225 and unknown gene and PPUTLS46_RS05125 | -